One subsystem of Akkermansia muciniphila ATCC BAA-835 (cgj-tang/MAMBO_MCMC_run), a genome-scale metabolic model of Akkermansia muciniphila: 11 reactions and 12 genes.
The model file names no subsystems; reactions are grouped by the subsystem or pathway that their identifiers have in BiGG, VMH, KEGG or MetaCyc, so a group may be only a fragment of its pathway.

- acetate + ATP ⇌ Acetyl phosphate + ADP in the cytosol. acetate kinase (EC 2.7.2.1), no gene assigned.
- Acetyl-CoA + phosphate ⇌ Acetyl phosphate + CoA in the cytosol. phosphotransacetylase (EC 2.3.1.8), no gene assigned.
- CO2 + NADH + Succinyl-CoA → 2-Oxoglutarate + CoA + NAD+ in the cytosol. 2-Oxogluterate synthase (EC 1.2.4.2, 1.8.1.4, 2.3.1.61), encoded by 349741.23.peg.1999 [g74] and 349741.23.peg.2002 [g75] and 349741.23.peg.2003 [g5].
- ethanol + NAD+ ⇌ acetaldehyde + H+ + NADH in the cytosol. alcohol dehydrogenase (ethanol) (EC 1.1.1.1), encoded by 349741.23.peg.2266 [g90].
- acetaldehyde + CoA + NAD+ ⇌ Acetyl-CoA + H+ + NADH in the cytosol. acetaldehyde dehydrogenase (acetylating) (EC 1.2.1.10), no gene assigned.
- Acetyl-CoA + Carboxybiotin-carboxyl-carrier protein → Holocarboxylase (biotin covalent bound to Lys residue of apoC) + Malonyl-CoA in the cytosol. Acetyl-CoA:carbon-dioxide ligase (ADP-forming) (EC 6.4.1.2), encoded by 349741.23.peg.243 [g24] and 349741.23.peg.243 [g24].
- Acetyl-CoA + CO2 + Reduced ferredoxin ⇌ CoA + Oxidized ferredoxin + H+ + pyruvate in the cytosol. Pyruvate-flavodoxin oxidoreductase (EC 1.2.7.-) (EC 1.2.7.1), encoded by 349741.23.peg.944 [g399].
- (R)-lactate + NAD+ ⇌ H+ + NADH + pyruvate in the cytosol. D-lactate dehydrogenase (EC 1.1.1.28), encoded by 349741.23.peg.909 [g184].
- CoA + pyruvate → Acetyl-CoA + Formate in the cytosol. pyruvate formate lyase (EC 2.3.1.54), encoded by 349741.23.peg.1827 [g359] or 349741.23.peg.1826 [g380].
- 2 Ferricytochrome c + (R)-lactate → 2 Ferrocytochrome C + 2 H+ + pyruvate in the cytosol. D-Lactate dehydrogenase irreversible (EC 1.1.2.4, 1.1.2.5), encoded by 349741.23.peg.909 [g184].
- H+ + Oxaloacetate → CO2 + pyruvate in the cytosol. oxaloacetate decarboxylase (EC 1.1.1.38, 1.1.1.40, 4.1.1.3), encoded by 349741.23.peg.246 [g356] or 349741.23.peg.245 [g23] or 349741.23.peg.2409 [g357].

Genes: 349741.23.peg.243, 349741.23.peg.1999, 349741.23.peg.2002, 349741.23.peg.2003, 349741.23.peg.2266, 349741.23.peg.909, 349741.23.peg.246, 349741.23.peg.245, 349741.23.peg.2409, 349741.23.peg.1827, 349741.23.peg.1826, 349741.23.peg.944

Subsystem: Pyruvate metabolism